Phosphatidylglycerophosphatase and protein-tyrosine phosphatase 1 (gene PTPMT1, UniProt Q8WUK0, HMDBP07398, locus 11p11.2); also called PTEN-like phosphatase, Phosphoinositide lipid phosphatase, Protein-tyrosine phosphatase mitochondrial 1 (part 23 of 79)

Organism: Homo sapiens

Pathways:
Cardiolipin Biosynthesis CL(a-13:0/i-12:0/i-14:0/a-17:0) (SMP45403); Cardiolipin Biosynthesis CL(a-13:0/i-12:0/i-14:0/a-21:0) (SMP45404); Cardiolipin Biosynthesis CL(a-13:0/i-12:0/i-14:0/a-25:0) (SMP45405); Cardiolipin Biosynthesis CL(a-13:0/i-12:0/i-14:0/i-12:0) (SMP45406); Cardiolipin Biosynthesis CL(a-13:0/i-12:0/i-14:0/i-13:0) (SMP45407); Cardiolipin Biosynthesis CL(a-13:0/i-12:0/i-14:0/i-14:0) (SMP45408); Cardiolipin Biosynthesis CL(a-13:0/i-12:0/i-14:0/i-15:0) (SMP45409); Cardiolipin Biosynthesis CL(a-13:0/i-12:0/i-14:0/i-16:0) (SMP45410); Cardiolipin Biosynthesis CL(a-13:0/i-12:0/i-14:0/i-17:0) (SMP45411); Cardiolipin Biosynthesis CL(a-13:0/i-12:0/i-14:0/i-18:0) (SMP45412); Cardiolipin Biosynthesis CL(a-13:0/i-12:0/i-14:0/i-19:0) (SMP45413); Cardiolipin Biosynthesis CL(a-13:0/i-12:0/i-14:0/i-20:0) (SMP45414); Cardiolipin Biosynthesis CL(a-13:0/i-12:0/i-14:0/i-21:0) (SMP45415); Cardiolipin Biosynthesis CL(a-13:0/i-12:0/i-14:0/i-22:0) (SMP45416); Cardiolipin Biosynthesis CL(a-13:0/i-12:0/i-14:0/i-24:0) (SMP45417); Cardiolipin Biosynthesis CL(a-13:0/i-12:0/i-15:0/18:2(9Z,11Z)) (SMP45418); Cardiolipin Biosynthesis CL(a-13:0/i-12:0/i-15:0/a-13:0) (SMP45419); Cardiolipin Biosynthesis CL(a-13:0/i-12:0/i-15:0/a-15:0) (SMP45420); Cardiolipin Biosynthesis CL(a-13:0/i-12:0/i-15:0/a-17:0) (SMP45421); Cardiolipin Biosynthesis CL(a-13:0/i-12:0/i-15:0/a-21:0) (SMP45422); Cardiolipin Biosynthesis CL(a-13:0/i-12:0/i-15:0/a-25:0) (SMP45423); Cardiolipin Biosynthesis CL(a-13:0/i-12:0/i-15:0/i-12:0) (SMP45424); Cardiolipin Biosynthesis CL(a-13:0/i-12:0/i-15:0/i-13:0) (SMP45425); Cardiolipin Biosynthesis CL(a-13:0/i-12:0/i-15:0/i-14:0) (SMP45426); Cardiolipin Biosynthesis CL(a-13:0/i-12:0/i-15:0/i-15:0) (SMP45427); Cardiolipin Biosynthesis CL(a-13:0/i-12:0/i-15:0/i-16:0) (SMP45428); Cardiolipin Biosynthesis CL(a-13:0/i-12:0/i-15:0/i-17:0) (SMP45429); Cardiolipin Biosynthesis CL(a-13:0/i-12:0/i-15:0/i-18:0) (SMP45430); Cardiolipin Biosynthesis CL(a-13:0/i-12:0/i-15:0/i-19:0) (SMP45431); Cardiolipin Biosynthesis CL(a-13:0/i-12:0/i-15:0/i-20:0) (SMP45432); Cardiolipin Biosynthesis CL(a-13:0/i-12:0/i-15:0/i-21:0) (SMP45433); Cardiolipin Biosynthesis CL(a-13:0/i-12:0/i-15:0/i-22:0) (SMP45434); Cardiolipin Biosynthesis CL(a-13:0/i-12:0/i-15:0/i-24:0) (SMP45435); Cardiolipin Biosynthesis CL(a-13:0/i-12:0/i-16:0/18:2(9Z,11Z)) (SMP45436); Cardiolipin Biosynthesis CL(a-13:0/i-12:0/i-16:0/a-13:0) (SMP45437); Cardiolipin Biosynthesis CL(a-13:0/i-12:0/i-16:0/a-15:0) (SMP45438); Cardiolipin Biosynthesis CL(a-13:0/i-12:0/i-16:0/a-17:0) (SMP45439); Cardiolipin Biosynthesis CL(a-13:0/i-12:0/i-16:0/a-21:0) (SMP45440); Cardiolipin Biosynthesis CL(a-13:0/i-12:0/i-16:0/a-25:0) (SMP45441); Cardiolipin Biosynthesis CL(a-13:0/i-12:0/i-16:0/i-12:0) (SMP45442); Cardiolipin Biosynthesis CL(a-13:0/i-12:0/i-16:0/i-13:0) (SMP45443); Cardiolipin Biosynthesis CL(a-13:0/i-12:0/i-16:0/i-14:0) (SMP45444); Cardiolipin Biosynthesis CL(a-13:0/i-12:0/i-16:0/i-15:0) (SMP45445); Cardiolipin Biosynthesis CL(a-13:0/i-12:0/i-16:0/i-16:0) (SMP45446); Cardiolipin Biosynthesis CL(a-13:0/i-12:0/i-16:0/i-17:0) (SMP45447); Cardiolipin Biosynthesis CL(a-13:0/i-12:0/i-16:0/i-18:0) (SMP45448); Cardiolipin Biosynthesis CL(a-13:0/i-12:0/i-16:0/i-19:0) (SMP45449); Cardiolipin Biosynthesis CL(a-13:0/i-12:0/i-16:0/i-20:0) (SMP45450); Cardiolipin Biosynthesis CL(a-13:0/i-12:0/i-16:0/i-21:0) (SMP45451); Cardiolipin Biosynthesis CL(a-13:0/i-12:0/i-16:0/i-22:0) (SMP45452); Cardiolipin Biosynthesis CL(a-13:0/i-12:0/i-16:0/i-24:0) (SMP45453); Cardiolipin Biosynthesis CL(a-13:0/i-12:0/i-17:0/18:2(9Z,11Z)) (SMP45454); Cardiolipin Biosynthesis CL(a-13:0/i-12:0/i-17:0/a-13:0) (SMP45455); Cardiolipin Biosynthesis CL(a-13:0/i-12:0/i-17:0/a-15:0) (SMP45456); Cardiolipin Biosynthesis CL(a-13:0/i-12:0/i-17:0/a-17:0) (SMP45457); Cardiolipin Biosynthesis CL(a-13:0/i-12:0/i-17:0/a-21:0) (SMP45458); Cardiolipin Biosynthesis CL(a-13:0/i-12:0/i-17:0/a-25:0) (SMP45459); Cardiolipin Biosynthesis CL(a-13:0/i-12:0/i-17:0/i-12:0) (SMP45460); Cardiolipin Biosynthesis CL(a-13:0/i-12:0/i-17:0/i-13:0) (SMP45461); Cardiolipin Biosynthesis CL(a-13:0/i-12:0/i-17:0/i-14:0) (SMP45462); Cardiolipin Biosynthesis CL(a-13:0/i-12:0/i-17:0/i-15:0) (SMP45463); Cardiolipin Biosynthesis CL(a-13:0/i-12:0/i-17:0/i-16:0) (SMP45464); Cardiolipin Biosynthesis CL(a-13:0/i-12:0/i-17:0/i-17:0) (SMP45465); Cardiolipin Biosynthesis CL(a-13:0/i-12:0/i-17:0/i-18:0) (SMP45466); Cardiolipin Biosynthesis CL(a-13:0/i-12:0/i-17:0/i-19:0) (SMP45467); Cardiolipin Biosynthesis CL(a-13:0/i-12:0/i-17:0/i-20:0) (SMP45468); Cardiolipin Biosynthesis CL(a-13:0/i-12:0/i-17:0/i-21:0) (SMP45469); Cardiolipin Biosynthesis CL(a-13:0/i-12:0/i-17:0/i-22:0) (SMP45470); Cardiolipin Biosynthesis CL(a-13:0/i-12:0/i-17:0/i-24:0) (SMP45471); Cardiolipin Biosynthesis CL(a-13:0/i-12:0/i-18:0/18:2(9Z,11Z)) (SMP45472); Cardiolipin Biosynthesis CL(a-13:0/i-12:0/i-18:0/a-13:0) (SMP45473); Cardiolipin Biosynthesis CL(a-13:0/i-12:0/i-18:0/a-15:0) (SMP45474); Cardiolipin Biosynthesis CL(a-13:0/i-12:0/i-18:0/a-17:0) (SMP45475); Cardiolipin Biosynthesis CL(a-13:0/i-12:0/i-18:0/a-21:0) (SMP45476); Cardiolipin Biosynthesis CL(a-13:0/i-12:0/i-18:0/a-25:0) (SMP45477); Cardiolipin Biosynthesis CL(a-13:0/i-12:0/i-18:0/i-12:0) (SMP45478); Cardiolipin Biosynthesis CL(a-13:0/i-12:0/i-18:0/i-13:0) (SMP45479); Cardiolipin Biosynthesis CL(a-13:0/i-12:0/i-18:0/i-14:0) (SMP45480); Cardiolipin Biosynthesis CL(a-13:0/i-12:0/i-18:0/i-15:0) (SMP45481); Cardiolipin Biosynthesis CL(a-13:0/i-12:0/i-18:0/i-16:0) (SMP45482); Cardiolipin Biosynthesis CL(a-13:0/i-12:0/i-18:0/i-17:0) (SMP45483); Cardiolipin Biosynthesis CL(a-13:0/i-12:0/i-18:0/i-18:0) (SMP45484); Cardiolipin Biosynthesis CL(a-13:0/i-12:0/i-18:0/i-19:0) (SMP45485); Cardiolipin Biosynthesis CL(a-13:0/i-12:0/i-18:0/i-20:0) (SMP45486); Cardiolipin Biosynthesis CL(a-13:0/i-12:0/i-18:0/i-21:0) (SMP45487); Cardiolipin Biosynthesis CL(a-13:0/i-12:0/i-18:0/i-22:0) (SMP45488); Cardiolipin Biosynthesis CL(a-13:0/i-12:0/i-18:0/i-24:0) (SMP45489); Cardiolipin Biosynthesis CL(a-13:0/i-12:0/i-19:0/18:2(9Z,11Z)) (SMP45490); Cardiolipin Biosynthesis CL(a-13:0/i-12:0/i-19:0/a-13:0) (SMP45491); Cardiolipin Biosynthesis CL(a-13:0/i-12:0/i-19:0/a-15:0) (SMP45492); Cardiolipin Biosynthesis CL(a-13:0/i-12:0/i-19:0/a-17:0) (SMP45493); Cardiolipin Biosynthesis CL(a-13:0/i-12:0/i-19:0/a-21:0) (SMP45494); Cardiolipin Biosynthesis CL(a-13:0/i-12:0/i-19:0/a-25:0) (SMP45495); Cardiolipin Biosynthesis CL(a-13:0/i-12:0/i-19:0/i-12:0) (SMP45496); Cardiolipin Biosynthesis CL(a-13:0/i-12:0/i-19:0/i-13:0) (SMP45497); Cardiolipin Biosynthesis CL(a-13:0/i-12:0/i-19:0/i-14:0) (SMP45498); Cardiolipin Biosynthesis CL(a-13:0/i-12:0/i-19:0/i-15:0) (SMP45499); Cardiolipin Biosynthesis CL(a-13:0/i-12:0/i-19:0/i-16:0) (SMP45500); Cardiolipin Biosynthesis CL(a-13:0/i-12:0/i-19:0/i-17:0) (SMP45501); Cardiolipin Biosynthesis CL(a-13:0/i-12:0/i-19:0/i-18:0) (SMP45502); Cardiolipin Biosynthesis CL(a-13:0/i-12:0/i-19:0/i-19:0) (SMP45503); Cardiolipin Biosynthesis CL(a-13:0/i-12:0/i-19:0/i-20:0) (SMP45504); Cardiolipin Biosynthesis CL(a-13:0/i-12:0/i-19:0/i-21:0) (SMP45505); Cardiolipin Biosynthesis CL(a-13:0/i-12:0/i-19:0/i-22:0) (SMP45506); Cardiolipin Biosynthesis CL(a-13:0/i-12:0/i-19:0/i-24:0) (SMP45507); Cardiolipin Biosynthesis CL(a-13:0/i-12:0/i-20:0/18:2(9Z,11Z)) (SMP45508); Cardiolipin Biosynthesis CL(a-13:0/i-12:0/i-20:0/a-13:0) (SMP45509); Cardiolipin Biosynthesis CL(a-13:0/i-12:0/i-20:0/a-15:0) (SMP45510); Cardiolipin Biosynthesis CL(a-13:0/i-12:0/i-20:0/a-17:0) (SMP45511); Cardiolipin Biosynthesis CL(a-13:0/i-12:0/i-20:0/a-21:0) (SMP45512); Cardiolipin Biosynthesis CL(a-13:0/i-12:0/i-20:0/a-25:0) (SMP45513); Cardiolipin Biosynthesis CL(a-13:0/i-12:0/i-20:0/i-12:0) (SMP45514); Cardiolipin Biosynthesis CL(a-13:0/i-12:0/i-20:0/i-13:0) (SMP45515); Cardiolipin Biosynthesis CL(a-13:0/i-12:0/i-20:0/i-14:0) (SMP45516); Cardiolipin Biosynthesis CL(a-13:0/i-12:0/i-20:0/i-15:0) (SMP45517); Cardiolipin Biosynthesis CL(a-13:0/i-12:0/i-20:0/i-16:0) (SMP45518); Cardiolipin Biosynthesis CL(a-13:0/i-12:0/i-20:0/i-17:0) (SMP45519); Cardiolipin Biosynthesis CL(a-13:0/i-12:0/i-20:0/i-18:0) (SMP45520); Cardiolipin Biosynthesis CL(a-13:0/i-12:0/i-20:0/i-19:0) (SMP45521); Cardiolipin Biosynthesis CL(a-13:0/i-12:0/i-20:0/i-20:0) (SMP45522); Cardiolipin Biosynthesis CL(a-13:0/i-12:0/i-20:0/i-21:0) (SMP45523); Cardiolipin Biosynthesis CL(a-13:0/i-12:0/i-20:0/i-22:0) (SMP45524); Cardiolipin Biosynthesis CL(a-13:0/i-12:0/i-20:0/i-24:0) (SMP45525); Cardiolipin Biosynthesis CL(a-13:0/i-12:0/i-21:0/18:2(9Z,11Z)) (SMP45526); Cardiolipin Biosynthesis CL(a-13:0/i-12:0/i-21:0/a-13:0) (SMP45527); Cardiolipin Biosynthesis CL(a-13:0/i-12:0/i-21:0/a-15:0) (SMP45528); Cardiolipin Biosynthesis CL(a-13:0/i-12:0/i-21:0/a-17:0) (SMP45529); Cardiolipin Biosynthesis CL(a-13:0/i-12:0/i-21:0/a-21:0) (SMP45530); Cardiolipin Biosynthesis CL(a-13:0/i-12:0/i-21:0/a-25:0) (SMP45531); Cardiolipin Biosynthesis CL(a-13:0/i-12:0/i-21:0/i-12:0) (SMP45532); Cardiolipin Biosynthesis CL(a-13:0/i-12:0/i-21:0/i-13:0) (SMP45533); Cardiolipin Biosynthesis CL(a-13:0/i-12:0/i-21:0/i-14:0) (SMP45534); Cardiolipin Biosynthesis CL(a-13:0/i-12:0/i-21:0/i-15:0) (SMP45535); Cardiolipin Biosynthesis CL(a-13:0/i-12:0/i-21:0/i-16:0) (SMP45536); Cardiolipin Biosynthesis CL(a-13:0/i-12:0/i-21:0/i-17:0) (SMP45537); Cardiolipin Biosynthesis CL(a-13:0/i-12:0/i-21:0/i-18:0) (SMP45538); Cardiolipin Biosynthesis CL(a-13:0/i-12:0/i-21:0/i-19:0) (SMP45539); Cardiolipin Biosynthesis CL(a-13:0/i-12:0/i-21:0/i-20:0) (SMP45540); Cardiolipin Biosynthesis CL(a-13:0/i-12:0/i-21:0/i-21:0) (SMP45541); Cardiolipin Biosynthesis CL(a-13:0/i-12:0/i-21:0/i-22:0) (SMP45542); Cardiolipin Biosynthesis CL(a-13:0/i-12:0/i-21:0/i-24:0) (SMP45543); Cardiolipin Biosynthesis CL(a-13:0/i-12:0/i-22:0/18:2(9Z,11Z)) (SMP45544); Cardiolipin Biosynthesis CL(a-13:0/i-12:0/i-22:0/a-13:0) (SMP45545); Cardiolipin Biosynthesis CL(a-13:0/i-12:0/i-22:0/a-15:0) (SMP45546); Cardiolipin Biosynthesis CL(a-13:0/i-12:0/i-22:0/a-17:0) (SMP45547); Cardiolipin Biosynthesis CL(a-13:0/i-12:0/i-22:0/a-21:0) (SMP45548); Cardiolipin Biosynthesis CL(a-13:0/i-12:0/i-22:0/a-25:0) (SMP45549); Cardiolipin Biosynthesis CL(a-13:0/i-12:0/i-22:0/i-12:0) (SMP45550); Cardiolipin Biosynthesis CL(a-13:0/i-12:0/i-22:0/i-13:0) (SMP45551); Cardiolipin Biosynthesis CL(a-13:0/i-12:0/i-22:0/i-14:0) (SMP45552); Cardiolipin Biosynthesis CL(a-13:0/i-12:0/i-22:0/i-15:0) (SMP45553); Cardiolipin Biosynthesis CL(a-13:0/i-12:0/i-22:0/i-16:0) (SMP45554); Cardiolipin Biosynthesis CL(a-13:0/i-12:0/i-22:0/i-17:0) (SMP45555); Cardiolipin Biosynthesis CL(a-13:0/i-12:0/i-22:0/i-18:0) (SMP45556); Cardiolipin Biosynthesis CL(a-13:0/i-12:0/i-22:0/i-19:0) (SMP45557); Cardiolipin Biosynthesis CL(a-13:0/i-12:0/i-22:0/i-20:0) (SMP45558); Cardiolipin Biosynthesis CL(a-13:0/i-12:0/i-22:0/i-21:0) (SMP45559); Cardiolipin Biosynthesis CL(a-13:0/i-12:0/i-22:0/i-22:0) (SMP45560); Cardiolipin Biosynthesis CL(a-13:0/i-12:0/i-22:0/i-24:0) (SMP45561); Cardiolipin Biosynthesis CL(a-13:0/i-12:0/i-24:0/18:2(9Z,11Z)) (SMP45562); Cardiolipin Biosynthesis CL(a-13:0/i-12:0/i-24:0/a-13:0) (SMP45563); Cardiolipin Biosynthesis CL(a-13:0/i-12:0/i-24:0/a-15:0) (SMP45564); Cardiolipin Biosynthesis CL(a-13:0/i-12:0/i-24:0/a-17:0) (SMP45565); Cardiolipin Biosynthesis CL(a-13:0/i-12:0/i-24:0/a-21:0) (SMP45566); Cardiolipin Biosynthesis CL(a-13:0/i-12:0/i-24:0/a-25:0) (SMP45567); Cardiolipin Biosynthesis CL(a-13:0/i-12:0/i-24:0/i-12:0) (SMP45568); Cardiolipin Biosynthesis CL(a-13:0/i-12:0/i-24:0/i-13:0) (SMP45569); Cardiolipin Biosynthesis CL(a-13:0/i-12:0/i-24:0/i-14:0) (SMP45570); Cardiolipin Biosynthesis CL(a-13:0/i-12:0/i-24:0/i-15:0) (SMP45571); Cardiolipin Biosynthesis CL(a-13:0/i-12:0/i-24:0/i-16:0) (SMP45572); Cardiolipin Biosynthesis CL(a-13:0/i-12:0/i-24:0/i-17:0) (SMP45573); Cardiolipin Biosynthesis CL(a-13:0/i-12:0/i-24:0/i-18:0) (SMP45574); Cardiolipin Biosynthesis CL(a-13:0/i-12:0/i-24:0/i-19:0) (SMP45575); Cardiolipin Biosynthesis CL(a-13:0/i-12:0/i-24:0/i-20:0) (SMP45576); Cardiolipin Biosynthesis CL(a-13:0/i-12:0/i-24:0/i-21:0) (SMP45577); Cardiolipin Biosynthesis CL(a-13:0/i-12:0/i-24:0/i-22:0) (SMP45578); Cardiolipin Biosynthesis CL(a-13:0/i-12:0/i-24:0/i-24:0) (SMP45579); Cardiolipin Biosynthesis CL(a-13:0/i-13:0/18:2(9Z,11Z)/18:2(9Z,11Z)) (SMP45580); Cardiolipin Biosynthesis CL(a-13:0/i-13:0/18:2(9Z,11Z)/a-13:0) (SMP45581); Cardiolipin Biosynthesis CL(a-13:0/i-13:0/18:2(9Z,11Z)/a-15:0) (SMP45582); Cardiolipin Biosynthesis CL(a-13:0/i-13:0/18:2(9Z,11Z)/a-17:0) (SMP45583); Cardiolipin Biosynthesis CL(a-13:0/i-13:0/18:2(9Z,11Z)/a-21:0) (SMP45584); Cardiolipin Biosynthesis CL(a-13:0/i-13:0/18:2(9Z,11Z)/i-12:0) (SMP45585); Cardiolipin Biosynthesis CL(a-13:0/i-13:0/18:2(9Z,11Z)/i-13:0) (SMP45586); Cardiolipin Biosynthesis CL(a-13:0/i-13:0/18:2(9Z,11Z)/i-14:0) (SMP45587); Cardiolipin Biosynthesis CL(a-13:0/i-13:0/18:2(9Z,11Z)/i-15:0) (SMP45588); Cardiolipin Biosynthesis CL(a-13:0/i-13:0/18:2(9Z,11Z)/i-16:0) (SMP45589); Cardiolipin Biosynthesis CL(a-13:0/i-13:0/18:2(9Z,11Z)/i-17:0) (SMP45590); Cardiolipin Biosynthesis CL(a-13:0/i-13:0/18:2(9Z,11Z)/i-18:0) (SMP45591); Cardiolipin Biosynthesis CL(a-13:0/i-13:0/18:2(9Z,11Z)/i-19:0) (SMP45592); Cardiolipin Biosynthesis CL(a-13:0/i-13:0/18:2(9Z,11Z)/i-20:0) (SMP45593); Cardiolipin Biosynthesis CL(a-13:0/i-13:0/18:2(9Z,11Z)/i-21:0) (SMP45594); Cardiolipin Biosynthesis CL(a-13:0/i-13:0/18:2(9Z,11Z)/i-22:0) (SMP45595); Cardiolipin Biosynthesis CL(a-13:0/i-13:0/18:2(9Z,11Z)/i-24:0) (SMP45596); Cardiolipin Biosynthesis CL(a-13:0/i-13:0/a-13:0/18:2(9Z,11Z)) (SMP45597); Cardiolipin Biosynthesis CL(a-13:0/i-13:0/a-13:0/a-13:0) (SMP45598); Cardiolipin Biosynthesis CL(a-13:0/i-13:0/a-13:0/a-15:0) (SMP45599); Cardiolipin Biosynthesis CL(a-13:0/i-13:0/a-13:0/a-17:0) (SMP45600); Cardiolipin Biosynthesis CL(a-13:0/i-13:0/a-13:0/a-21:0) (SMP45601); Cardiolipin Biosynthesis CL(a-13:0/i-13:0/a-13:0/a-25:0) (SMP45602); Cardiolipin Biosynthesis CL(a-13:0/i-13:0/a-13:0/i-12:0) (SMP45603); Cardiolipin Biosynthesis CL(a-13:0/i-13:0/a-13:0/i-13:0) (SMP45604); Cardiolipin Biosynthesis CL(a-13:0/i-13:0/a-13:0/i-14:0) (SMP45605); Cardiolipin Biosynthesis CL(a-13:0/i-13:0/a-13:0/i-15:0) (SMP45606); Cardiolipin Biosynthesis CL(a-13:0/i-13:0/a-13:0/i-16:0) (SMP45607); Cardiolipin Biosynthesis CL(a-13:0/i-13:0/a-13:0/i-17:0) (SMP45608); Cardiolipin Biosynthesis CL(a-13:0/i-13:0/a-13:0/i-18:0) (SMP45609); Cardiolipin Biosynthesis CL(a-13:0/i-13:0/a-13:0/i-19:0) (SMP45610); Cardiolipin Biosynthesis CL(a-13:0/i-13:0/a-13:0/i-21:0) (SMP45611); Cardiolipin Biosynthesis CL(a-13:0/i-13:0/a-13:0/i-22:0) (SMP45612); Cardiolipin Biosynthesis CL(a-13:0/i-13:0/a-13:0/i-24:0) (SMP45613); Cardiolipin Biosynthesis CL(a-13:0/i-13:0/a-15:0/18:2(9Z,11Z)) (SMP45614); Cardiolipin Biosynthesis CL(a-13:0/i-13:0/a-15:0/a-13:0) (SMP45615); Cardiolipin Biosynthesis CL(a-13:0/i-13:0/a-15:0/a-15:0) (SMP45616); Cardiolipin Biosynthesis CL(a-13:0/i-13:0/a-15:0/a-17:0) (SMP45617); Cardiolipin Biosynthesis CL(a-13:0/i-13:0/a-15:0/a-21:0) (SMP45618); Cardiolipin Biosynthesis CL(a-13:0/i-13:0/a-15:0/a-25:0) (SMP45619); Cardiolipin Biosynthesis CL(a-13:0/i-13:0/a-15:0/i-12:0) (SMP45620); Cardiolipin Biosynthesis CL(a-13:0/i-13:0/a-15:0/i-13:0) (SMP45621); Cardiolipin Biosynthesis CL(a-13:0/i-13:0/a-15:0/i-15:0) (SMP45622); Cardiolipin Biosynthesis CL(a-13:0/i-13:0/a-15:0/i-16:0) (SMP45623); Cardiolipin Biosynthesis CL(a-13:0/i-13:0/a-15:0/i-17:0) (SMP45624); Cardiolipin Biosynthesis CL(a-13:0/i-13:0/a-15:0/i-18:0) (SMP45625); Cardiolipin Biosynthesis CL(a-13:0/i-13:0/a-15:0/i-19:0) (SMP45626); Cardiolipin Biosynthesis CL(a-13:0/i-13:0/a-15:0/i-20:0) (SMP45627); Cardiolipin Biosynthesis CL(a-13:0/i-13:0/a-15:0/i-21:0) (SMP45628); Cardiolipin Biosynthesis CL(a-13:0/i-13:0/a-15:0/i-22:0) (SMP45629); Cardiolipin Biosynthesis CL(a-13:0/i-13:0/a-15:0/i-24:0) (SMP45630); Cardiolipin Biosynthesis CL(a-13:0/i-13:0/a-17:0/18:2(9Z,11Z)) (SMP45631); Cardiolipin Biosynthesis CL(a-13:0/i-13:0/a-17:0/a-13:0) (SMP45632); Cardiolipin Biosynthesis CL(a-13:0/i-13:0/a-17:0/a-15:0) (SMP45633); Cardiolipin Biosynthesis CL(a-13:0/i-13:0/a-17:0/a-17:0) (SMP45634); Cardiolipin Biosynthesis CL(a-13:0/i-13:0/a-17:0/a-21:0) (SMP45635); Cardiolipin Biosynthesis CL(a-13:0/i-13:0/a-17:0/a-25:0) (SMP45636); Cardiolipin Biosynthesis CL(a-13:0/i-13:0/a-17:0/i-12:0) (SMP45637); Cardiolipin Biosynthesis CL(a-13:0/i-13:0/a-17:0/i-13:0) (SMP45638); Cardiolipin Biosynthesis CL(a-13:0/i-13:0/a-17:0/i-14:0) (SMP45639); Cardiolipin Biosynthesis CL(a-13:0/i-13:0/a-17:0/i-15:0) (SMP45640); Cardiolipin Biosynthesis CL(a-13:0/i-13:0/a-17:0/i-16:0) (SMP45641); Cardiolipin Biosynthesis CL(a-13:0/i-13:0/a-17:0/i-17:0) (SMP45642); Cardiolipin Biosynthesis CL(a-13:0/i-13:0/a-17:0/i-18:0) (SMP45643); Cardiolipin Biosynthesis CL(a-13:0/i-13:0/a-17:0/i-19:0) (SMP45644); Cardiolipin Biosynthesis CL(a-13:0/i-13:0/a-17:0/i-20:0) (SMP45645); Cardiolipin Biosynthesis CL(a-13:0/i-13:0/a-17:0/i-21:0) (SMP45646); Cardiolipin Biosynthesis CL(a-13:0/i-13:0/a-17:0/i-22:0) (SMP45647); Cardiolipin Biosynthesis CL(a-13:0/i-13:0/a-17:0/i-24:0) (SMP45648); Cardiolipin Biosynthesis CL(a-13:0/i-13:0/a-21:0/18:2(9Z,11Z)) (SMP45649); Cardiolipin Biosynthesis CL(a-13:0/i-13:0/a-21:0/a-13:0) (SMP45650); Cardiolipin Biosynthesis CL(a-13:0/i-13:0/a-21:0/a-15:0) (SMP45651); Cardiolipin Biosynthesis CL(a-13:0/i-13:0/a-21:0/a-17:0) (SMP45652); Cardiolipin Biosynthesis CL(a-13:0/i-13:0/a-21:0/a-21:0) (SMP45653); Cardiolipin Biosynthesis CL(a-13:0/i-13:0/a-21:0/a-25:0) (SMP45654); Cardiolipin Biosynthesis CL(a-13:0/i-13:0/a-21:0/i-12:0) (SMP45655); Cardiolipin Biosynthesis CL(a-13:0/i-13:0/a-21:0/i-13:0) (SMP45656); Cardiolipin Biosynthesis CL(a-13:0/i-13:0/a-21:0/i-14:0) (SMP45657); Cardiolipin Biosynthesis CL(a-13:0/i-13:0/a-21:0/i-15:0) (SMP45658); Cardiolipin Biosynthesis CL(a-13:0/i-13:0/a-21:0/i-16:0) (SMP45659); Cardiolipin Biosynthesis CL(a-13:0/i-13:0/a-21:0/i-17:0) (SMP45660); Cardiolipin Biosynthesis CL(a-13:0/i-13:0/a-21:0/i-18:0) (SMP45661); Cardiolipin Biosynthesis CL(a-13:0/i-13:0/a-21:0/i-19:0) (SMP45662); Cardiolipin Biosynthesis CL(a-13:0/i-13:0/a-21:0/i-20:0) (SMP45663); Cardiolipin Biosynthesis CL(a-13:0/i-13:0/a-21:0/i-21:0) (SMP45664); Cardiolipin Biosynthesis CL(a-13:0/i-13:0/a-21:0/i-22:0) (SMP45665); Cardiolipin Biosynthesis CL(a-13:0/i-13:0/a-21:0/i-24:0) (SMP45666); Cardiolipin Biosynthesis CL(a-13:0/i-13:0/a-25:0/18:2(9Z,11Z)) (SMP45667); Cardiolipin Biosynthesis CL(a-13:0/i-13:0/a-25:0/a-13:0) (SMP45668); Cardiolipin Biosynthesis CL(a-13:0/i-13:0/a-25:0/a-15:0) (SMP45669); Cardiolipin Biosynthesis CL(a-13:0/i-13:0/a-25:0/a-17:0) (SMP45670); Cardiolipin Biosynthesis CL(a-13:0/i-13:0/a-25:0/a-21:0) (SMP45671); Cardiolipin Biosynthesis CL(a-13:0/i-13:0/a-25:0/a-25:0) (SMP45672); Cardiolipin Biosynthesis CL(a-13:0/i-13:0/a-25:0/i-12:0) (SMP45673); Cardiolipin Biosynthesis CL(a-13:0/i-13:0/a-25:0/i-13:0) (SMP45674); Cardiolipin Biosynthesis CL(a-13:0/i-13:0/a-25:0/i-14:0) (SMP45675); Cardiolipin Biosynthesis CL(a-13:0/i-13:0/a-25:0/i-15:0) (SMP45676); Cardiolipin Biosynthesis CL(a-13:0/i-13:0/a-25:0/i-16:0) (SMP45677); Cardiolipin Biosynthesis CL(a-13:0/i-13:0/a-25:0/i-17:0) (SMP45678); Cardiolipin Biosynthesis CL(a-13:0/i-13:0/a-25:0/i-18:0) (SMP45679); Cardiolipin Biosynthesis CL(a-13:0/i-13:0/a-25:0/i-19:0) (SMP45680); Cardiolipin Biosynthesis CL(a-13:0/i-13:0/a-25:0/i-20:0) (SMP45681); Cardiolipin Biosynthesis CL(a-13:0/i-13:0/a-25:0/i-21:0) (SMP45682); Cardiolipin Biosynthesis CL(a-13:0/i-13:0/a-25:0/i-22:0) (SMP45683); Cardiolipin Biosynthesis CL(a-13:0/i-13:0/a-25:0/i-24:0) (SMP45684); Cardiolipin Biosynthesis CL(a-13:0/i-13:0/i-12:0/18:2(9Z,11Z)) (SMP45685); Cardiolipin Biosynthesis CL(a-13:0/i-13:0/i-12:0/a-13:0) (SMP45686); Cardiolipin Biosynthesis CL(a-13:0/i-13:0/i-12:0/a-15:0) (SMP45687); Cardiolipin Biosynthesis CL(a-13:0/i-13:0/i-12:0/a-17:0) (SMP45688); Cardiolipin Biosynthesis CL(a-13:0/i-13:0/i-12:0/a-21:0) (SMP45689); Cardiolipin Biosynthesis CL(a-13:0/i-13:0/i-12:0/a-25:0) (SMP45690); Cardiolipin Biosynthesis CL(a-13:0/i-13:0/i-12:0/i-12:0) (SMP45691); Cardiolipin Biosynthesis CL(a-13:0/i-13:0/i-12:0/i-13:0) (SMP45692); Cardiolipin Biosynthesis CL(a-13:0/i-13:0/i-12:0/i-14:0) (SMP45693); Cardiolipin Biosynthesis CL(a-13:0/i-13:0/i-12:0/i-15:0) (SMP45694); Cardiolipin Biosynthesis CL(a-13:0/i-13:0/i-12:0/i-16:0) (SMP45695); Cardiolipin Biosynthesis CL(a-13:0/i-13:0/i-12:0/i-17:0) (SMP45696); Cardiolipin Biosynthesis CL(a-13:0/i-13:0/i-12:0/i-18:0) (SMP45697); Cardiolipin Biosynthesis CL(a-13:0/i-13:0/i-12:0/i-19:0) (SMP45698); Cardiolipin Biosynthesis CL(a-13:0/i-13:0/i-12:0/i-20:0) (SMP45699); Cardiolipin Biosynthesis CL(a-13:0/i-13:0/i-12:0/i-21:0) (SMP45700); Cardiolipin Biosynthesis CL(a-13:0/i-13:0/i-12:0/i-22:0) (SMP45701); Cardiolipin Biosynthesis CL(a-13:0/i-13:0/i-13:0/18:2(9Z,11Z)) (SMP45702); Cardiolipin Biosynthesis CL(a-13:0/i-13:0/i-13:0/a-13:0) (SMP45703); Cardiolipin Biosynthesis CL(a-13:0/i-13:0/i-13:0/a-15:0) (SMP45704); Cardiolipin Biosynthesis CL(a-13:0/i-13:0/i-13:0/a-17:0) (SMP45705); Cardiolipin Biosynthesis CL(a-13:0/i-13:0/i-13:0/a-21:0) (SMP45706); Cardiolipin Biosynthesis CL(a-13:0/i-13:0/i-13:0/a-25:0) (SMP45707); Cardiolipin Biosynthesis CL(a-13:0/i-13:0/i-13:0/i-12:0) (SMP45708); Cardiolipin Biosynthesis CL(a-13:0/i-13:0/i-13:0/i-13:0) (SMP45709); Cardiolipin Biosynthesis CL(a-13:0/i-13:0/i-13:0/i-14:0) (SMP45710); Cardiolipin Biosynthesis CL(a-13:0/i-13:0/i-13:0/i-15:0) (SMP45711); Cardiolipin Biosynthesis CL(a-13:0/i-13:0/i-13:0/i-16:0) (SMP45712); Cardiolipin Biosynthesis CL(a-13:0/i-13:0/i-13:0/i-17:0) (SMP45713); Cardiolipin Biosynthesis CL(a-13:0/i-13:0/i-13:0/i-18:0) (SMP45714); Cardiolipin Biosynthesis CL(a-13:0/i-13:0/i-13:0/i-19:0) (SMP45715); Cardiolipin Biosynthesis CL(a-13:0/i-13:0/i-13:0/i-20:0) (SMP45716); Cardiolipin Biosynthesis CL(a-13:0/i-13:0/i-13:0/i-21:0) (SMP45717); Cardiolipin Biosynthesis CL(a-13:0/i-13:0/i-13:0/i-22:0) (SMP45718); Cardiolipin Biosynthesis CL(a-13:0/i-13:0/i-13:0/i-24:0) (SMP45719); Cardiolipin Biosynthesis CL(a-13:0/i-13:0/i-14:0/18:2(9Z,11Z)) (SMP45720); Cardiolipin Biosynthesis CL(a-13:0/i-13:0/i-14:0/a-13:0) (SMP45721); Cardiolipin Biosynthesis CL(a-13:0/i-13:0/i-14:0/a-15:0) (SMP45722)